One subsystem of EMBL GEMs Gordonibacter massiliensis Marseille P2775, a genome-scale metabolic model of Gordonibacter massiliensis Marseille P2775: 52 reactions and 44 genes.
The model file names no subsystems; reactions are grouped by the subsystem or pathway that their identifiers have in BiGG, VMH, KEGG or MetaCyc, so a group may be only a fragment of its pathway.

1. N-Acetylneuraminate lyase, EC 4.1.3.3
   N-Acetylneuraminate → N-Acetyl-D-mannosamine + Pyruvate  (cytosol)

2. N-acetyl-D-mannosamine kinase, EC 2.7.1.60
   N-Acetyl-D-mannosamine + ATP → N-Acetyl-D-mannosamine 6-phosphate + ADP + H+  (cytosol)

3. N-acetylmannosamine 6-phosphate epimerase, EC 5.1.3.9
   N-Acetyl-D-mannosamine 6-phosphate ⇌ N-Acetyl-D-glucosamine 6-phosphate  (cytosol)

4. N-acetylglucosamine-6-phosphate deacetylase, EC 3.5.1.25
   N-Acetyl-D-glucosamine 6-phosphate + H2O → Acetate + D-Glucosamine 6-phosphate  (cytosol)
   Genes: WP_080142476.1

5. Glucosamine-6-phosphate deaminase, EC 3.5.99.6
   D-Glucosamine 6-phosphate + H2O → D-Fructose 6-phosphate + Ammonium  (cytosol)
   Genes: WP_080142474.1

6. D-fructose 6-phosphate phosphatase
   D-Fructose 6-phosphate + H2O → D-Fructose + Phosphate  (cytosol)
   Genes: WP_080144452.1

7. Mannose-6-phosphate isomerase, EC 5.3.1.8
   D-Mannose 6-phosphate ⇌ D-Fructose 6-phosphate  (cytosol)

8. Methylisocitrate lyase, EC 4.1.3.30
   Methylisocitrate ⇌ Pyruvate + Succinate  (cytosol)

9. Alcohol dehydrogenase (methanol), EC 1.1.1.244
   Methanol + NAD+ ⇌ Formaldehyde + H+ + NADH  (cytosol)
   Genes: WP_080143695.1 or WP_080144252.1

10. Alcohol dehydrogenase (glycerol), EC 1.1.1.72
   D-Glyceraldehyde + H+ + NADH ⇌ Glycerol + NAD+  (cytosol)
   Genes: WP_080143695.1

11. Glycerol kinase, EC 2.7.1.30
   ATP + Glycerol → ADP + Glycerol 3-phosphate + H+  (cytosol)
   Genes: WP_080144887.1

12. Glycerol-3-phosphate dehydrogenase (NADP), EC 1.1.1.94
   Glycerol 3-phosphate + NADP+ ⇌ Dihydroxyacetone phosphate + H+ + NADPH  (cytosol)
   Genes: WP_080145140.1

13. Glycerol-3-phosphatase, EC 3.1.3.21
   Glycerol 3-phosphate + H2O → Glycerol + Phosphate  (cytosol)
   Genes: WP_080144452.1

14. Alcohol dehydrogenase (butanol), EC 1.1.1, 1.1.1.-
   NAD+ + Butanol ⇌ Butanal + H+ + NADH  (cytosol)
   Genes: WP_080143695.1

15. Aldehyde dehydrogenase (butanal, NAD)
   Butanal + H2O + NAD+ → Butyrate (n-C4:0) + 2 H+ + NADH  (cytosol)
   Genes: WP_080144537.1

16. Acetyl-CoA:butyrate-CoA transferase, EC 2.8.3.8
   Acetyl-CoA + Butyrate (n-C4:0) → Acetate + Butanoyl-CoA  (cytosol)

17. Aldehyde dehydrogenase (acetaldehyde, NAD), EC 1.2.1.5
   Acetaldehyde + H2O + NAD+ → Acetate + 2 H+ + NADH  (cytosol)
   Genes: WP_080143696.1 or WP_080144537.1 or (WP_080143288.1 and WP_080143696.1)

18. Arginine deiminase, EC 3.5.3.6
   L-Arginine + H2O → L-Citrulline + Ammonium  (cytosol)
   Genes: WP_080142115.1 or WP_080143371.1

19. 3,5-cyclic-nucleotide phosphodiesterase
   H2O + Cyclic diguanosine monophosphate → H+ + 5-Phosphoguanylyl(3->5)guanosine  (cytosol)
   Genes: WP_080142714.1 or WP_080143880.1 or WP_080144226.1 or WP_080144341.1 or WP_080144507.1 or WP_080144509.1

20. Beta-fructofuranosidase, EC 3.2.1.26
   H2O + Sucrose 6-phosphate → D-Fructose + D-Glucose 6-phosphate  (cytosol)

21. Phosphoglucomutase, EC 5.4.2.5
   D-Glucose 1-phosphate ⇌ D-Glucose 6-phosphate  (cytosol)
   Genes: WP_080143613.1 or WP_080143835.1 or WP_080144134.1 or WP_080144291.1

22. Alpha,alpha-trehalose-phosphate synthase (UDP-forming), EC 2.4.1.15
   D-Glucose 6-phosphate + UDPglucose → H+ + Alpha,alpha'-Trehalose 6-phosphate + UDP  (cytosol)
   Genes: WP_080143408.1

23. Trehalose-6-phosphate hydrolase, EC 3.2.1.93
   H2O + Alpha,alpha'-Trehalose 6-phosphate → D-Glucose 6-phosphate + D-Glucose  (cytosol)

24. Fructose-1-phosphate kinase, EC 2.7.1.56
   ATP + D-Fructose 1-phosphate → ADP + D-Fructose 1,6-bisphosphate + H+  (cytosol)

25. Galactokinase, EC 2.7.1.6
   ATP + D-Galactose ⇌ ADP + Alpha-D-Galactose 1-phosphate + H+  (cytosol)

26. UDPglucose--hexose-1-phosphate uridylyltransferase, EC 2.7.7.12
   Alpha-D-Galactose 1-phosphate + UDPglucose ⇌ D-Glucose 1-phosphate + UDPgalactose  (cytosol)

27. UDPglucose 4-epimerase, EC 5.1.3.2
   UDPglucose ⇌ UDPgalactose  (cytosol)
   Genes: WP_080143475.1 or WP_080143519.1 or WP_080144135.1

28. Hydroxypyruvate isomerase, EC 5.3.1.22
   Hydroxypyruvate ⇌ 2-Hydroxy-3-oxopropanoate  (cytosol)

29. Tartronate semialdehyde reductase, EC 1.1.1.60
   2-Hydroxy-3-oxopropanoate + H+ + NADH ⇌ (R)-Glycerate + NAD+  (cytosol)
   Genes: WP_080145346.1

30. Hydroxypyruvate reductase (NADH), EC 1.1.1.81
   H+ + Hydroxypyruvate + NADH → (R)-Glycerate + NAD+  (cytosol)
   Genes: WP_080143294.1 or WP_080143306.1 or WP_080144570.1

31. Ketoinositol reductase
   Myo-Inositol + NADP+ ⇌ H+ + NADPH + 2-Inosose  (cytosol)

32. B-galactosidase, EC 3.2.1.23
   H2O + Lactose → D-Galactose + D-Glucose  (periplasm)

33. Lactaldehyde dehydrogenase, EC 1.2.1.22
   H2O + L-Lactaldehyde + NAD+ → 2 H+ + L-Lactate + NADH  (cytosol)
   Genes: WP_080144537.1

34. Lacaldehyde reductase (S-propane-1,2-diol forming), EC 1.1.1.77
   H+ + L-Lactaldehyde + NADH ⇌ (S)-Propane-1,2-diol + NAD+  (cytosol)
   Genes: WP_080143022.1 or WP_080143695.1 or WP_080143696.1

35. Phenylacetate-CoA ligase, EC 6.2.1.30
   ATP + CoA + Phenylacetic acid → AMP + Phenylacetyl-CoA + Diphosphate  (cytosol)
   Genes: WP_080143034.1 or WP_080143041.1 or WP_080144203.1

36. Phosphoglycolate phosphatase, EC 3.1.3.18
   2-Phosphoglycolate + H2O → Glycolate + Phosphate  (cytosol)
   Genes: WP_080142966.1 or WP_080143684.1 or WP_080144000.1 or WP_080144140.1

37. Phosphomannomutase, EC 5.4.2.8
   D-Mannose 1-phosphate ⇌ D-Mannose 6-phosphate  (cytosol)
   Genes: WP_080143613.1 or WP_080144134.1

38. Mannose 6-phosphate phosphatase
   H2O + D-Mannose 6-phosphate → D-Mannose + Phosphate  (cytosol)
   Genes: WP_080144452.1

39. Hexokinase (D-mannose:ATP), EC 2.7.1.7
   ATP + D-Mannose → ADP + H+ + D-Mannose 6-phosphate  (cytosol)

40. Phosphopentomutase, EC 5.4.2, 5.4.2.2, 5.4.2.7
   Alpha-D-Ribose 1-phosphate ⇌ Alpha-D-Ribose 5-phosphate  (cytosol)
   Genes: WP_080144134.1

41. Ribose 5-phosphate phosphatase
   H2O + Alpha-D-Ribose 5-phosphate → Phosphate + D-Ribose  (cytosol)
   Genes: WP_080144452.1

42. Ribokinase, EC 2.7.1.15
   ATP + D-Ribose → ADP + H+ + Alpha-D-Ribose 5-phosphate  (cytosol)

43. Xylose isomerase, EC 5.3.1.5
   D-Xylose ⇌ D-Xylulose  (cytosol)

44. Xylulokinase, EC 2.7.1.17
   ATP + D-Xylulose → ADP + H+ + D-Xylulose 5-phosphate  (cytosol)

45. Acetate-CoA ligase (ADP-forming), EC 6.2.1.13
   ATP + CoA + Propionate (n-C3:0) → ADP + Phosphate + Propanoyl-CoA  (cytosol)
   Genes: WP_080142621.1

46. 2-methylcitrate synthase, EC 2.3.3.5
   H2O + Oxaloacetate + Propanoyl-CoA → 2-Methylcitrate + CoA + H+  (cytosol)
   Genes: WP_080144215.1

47. 2-methylcitrate dehydratase, EC 4.2.1.79
   2-Methylcitrate → Cis-2-Methylaconitate + H2O  (cytosol)

48. 2-methylisocitrate dehydratase, EC 4.2.1.99
   Cis-2-Methylaconitate + H2O ⇌ Methylisocitrate  (cytosol)
   Genes: WP_080142106.1

49. Phosphate acetyltransferase, EC 2.3.1.8
   Phosphate + Propanoyl-CoA → CoA + Propanoyl phosphate  (cytosol)
   Genes: WP_080142985.1

50. Propionate kinase, EC 2.7.2.15
   ADP + Propanoyl phosphate ⇌ ATP + Propionate (n-C3:0)  (cytosol)
   Genes: WP_080142984.1

51. Formyl-CoA Transferase, EC 2.8.3.16
   Formyl-CoA + Oxalate ⇌ Formate + Oxalyl-CoA  (cytosol)
   Genes: WP_080143273.1

52. Oxalyl-CoA decarboxylase, EC 4.1.1.8
   H+ + Oxalyl-CoA → CO2 + Formyl-CoA  (cytosol)

Genes: WP_080142621.1, WP_080142476.1, WP_080143695.1, WP_080144252.1, WP_080143696.1, WP_080144537.1, WP_080143288.1, WP_080142115.1, WP_080143371.1, WP_080142714.1, WP_080143880.1, WP_080144226.1, WP_080144341.1, WP_080144507.1, WP_080144509.1, WP_080144452.1, WP_080143273.1, WP_080145140.1, WP_080142474.1, WP_080144887.1, WP_080143294.1, WP_080143306.1, WP_080144570.1, WP_080143022.1, WP_080144215.1, WP_080142106.1, WP_080143034.1, WP_080143041.1, WP_080144203.1, WP_080142966.1, WP_080143684.1, WP_080144000.1, WP_080144140.1, WP_080143613.1, WP_080143835.1, WP_080144134.1, WP_080144291.1, WP_080142984.1, WP_080142985.1, WP_080143408.1, WP_080145346.1, WP_080143475.1, WP_080143519.1, WP_080144135.1

Subsystem: Alternate Carbon Metabolism